Methane metabolism - Mannheimia haemolytica D174
KEGG pathway mhao00680
Organism: Mannheimia haemolytica D174 (Prokaryotes > Bacteria > other Gammaproteobacteria > Mannheimia)
The steps and any description are KEGG's general ones. This genome's genes are matched to them by orthology.
Class: Metabolism > Energy metabolism

Formaldehyde assimilation, serine pathway (module M00346, partly present)
(1) Glycine => L-Serine. 5,10-Methylenetetrahydrofolate + Glycine + H2O <=> Tetrahydrofolate + L-Serine (R00945, EC 2.1.2.1). Catalysed by glycine hydroxymethyltransferase: J451_05105.
(2) L-Serine => Hydroxypyruvate. Reaction R00588. No gene is listed for this step.
(3) Hydroxypyruvate => D-Glycerate. D-Glycerate + NAD+ <=> Hydroxypyruvate + NADH + H+ (R01388, EC 1.1.1.29). Catalysed by glycerate dehydrogenase: J451_05190.
(4) D-Glycerate => 2-Phospho-D-glycerate. Reaction R08572. No gene is listed for this step.
(5) 2-Phospho-D-glycerate <=> Phosphoenolpyruvate. 2-Phospho-D-glycerate <=> Phosphoenolpyruvate + H2O (R00658, EC 4.2.1.11). Catalysed by enolase 1/2/3: eno (J451_11905).
(6) Phosphoenolpyruvate => Oxaloacetate. Orthophosphate + Oxaloacetate <=> H2O + Phosphoenolpyruvate + CO2 (R00345, EC 4.1.1.31). Catalysed by phosphoenolpyruvate carboxylase: J451_03445.
(7) Oxaloacetate => (S)-Malate. (S)-Malate + NAD+ <=> Oxaloacetate + NADH + H+ (R00342, EC 1.1.1.37). Catalysed by malate dehydrogenase: J451_05305.
(8) (S)-Malate => L-Malyl-CoA. Reaction R01256. No gene is listed for this step.
(9) L-Malyl-CoA => Glyoxylate. Reaction R00473. No gene is listed for this step.
(10) Glyoxylate => Glycine. Reaction R00588. No gene is listed for this step.

Formaldehyde assimilation, xylulose monophosphate pathway (module M00344, partly present)
(1) Formaldehyde => Glycerone. Reaction R01440. No gene is listed for this step.
(2) Glycerone => Glycerone phosphate. Reaction R01011. No gene is listed for this step.
(3) Glycerone phosphate <=> D-Fructose 1,6-bisphosphate. D-Fructose 1,6-bisphosphate <=> Glycerone phosphate + D-Glyceraldehyde 3-phosphate (R01068, EC 4.1.2.13). Catalysed by fructose-bisphosphate aldolase, class II: J451_04535.
(4) D-Fructose 1,6-bisphosphate => D-Fructose 6-phosphate. D-Fructose 1,6-bisphosphate + H2O <=> D-Fructose 6-phosphate + Orthophosphate (R00762, EC 3.1.3.11). Catalysed by fructose-1,6-bisphosphatase I: J451_10105.

Further reactions
(2R)-3-Sulfolactate => 3-Sulfopyruvate. (2R)-3-Sulfolactate + NAD+ <=> 3-Sulfopyruvate + NADH + H+ (R07136, EC 1.1.1.37). Catalysed by malate dehydrogenase: J451_05305.
D-Fructose 6-phosphate => D-Fructose 1,6-bisphosphate. ATP + D-Fructose 6-phosphate <=> ADP + D-Fructose 1,6-bisphosphate (R00756, EC 2.7.1.11). Catalysed by 6-phosphofructokinase 1: J451_03790.
L-Serine => 5,10-Methylenetetrahydromethanopterin. L-Serine + 5,6,7,8-Tetrahydromethanopterin <=> 5,10-Methylenetetrahydromethanopterin + Glycine + H2O (R09099, EC 2.1.2.1). Catalysed by glycine hydroxymethyltransferase: J451_05105.
Formate => CO2. Formate + NAD+ <=> H+ + CO2 + NADH (R00519, EC 1.17.1.9). Catalysed by formate dehydrogenase major subunit: J451_04485, J451_04490; formate dehydrogenase iron-sulfur subunit: J451_04495; formate dehydrogenase subunit gamma: J451_04500.
S-Formylglutathione => Formate. S-Formylglutathione + H2O <=> Formate + Glutathione (R00527, EC 3.1.2.12). Catalysed by S-formylglutathione hydrolase: J451_06695.
Trimethylamine N-oxide => Trimethylamine. Trimethylamine + 2 Ferricytochrome c + H2O <=> Trimethylamine N-oxide + 2 Ferrocytochrome c + 2 H+ (R02560, EC 1.7.2.3). Catalysed by trimethylamine-N-oxide reductase (cytochrome c): J451_09850.

Other genes on the map
J451_08710: pentahemic

Modules complete in this genome
Serine biosynthesis, glycerate-3P => serine (M00020)
